Cardiolipin Biosynthesis CL(i-13:0/a-15:0/i-18:0/i-20:0) (SMP0055816, PW056733)

Organism: Homo sapiens
Category: Disease

Description
Cardiolipin (CL) is an important component of the inner mitochondrial membrane where it constitutes about 20% of the total lipid composition. It is essential for the optimal function of numerous enzymes that are involved in mitochondrial energy metabolism. (Wikipedia) Cardiolipin biosynthesis occurs mainly in the mitochondria, but there also exists an alternative synthesis route for CDP-diacylglycerol that takes place in the endoplasmic reticulum. This second route may supplement this pathway. All membrane-localized enzymes are coloured dark green in the image. First, dihydroxyacetone phosphate (or glycerone phosphate) from glycolysis is used by the cytosolic enzyme glycerol-3-phosphate dehydrogenase [NAD(+)] to synthesize sn-glycerol 3-phosphate. Second, the mitochondrial outer membrane enzyme glycerol-3-phosphate acyltransferase esterifies an acyl-group to the sn-1 position of sn-glycerol 3-phosphate to form 1-acyl-sn-glycerol 3-phosphate (lysophosphatidic acid or LPA). Third, the enzyme 1-acyl-sn-glycerol-3-phosphate acyltransferase converts LPA into phosphatidic acid (PA or 1,2-diacyl-sn-glycerol 3-phosphate) by esterifying an acyl-group to the sn-2 position of the glycerol backbone. PA is then transferred to the inner mitochondrial membrane to continue cardiolipin synthesis. Fourth, magnesium-dependent phosphatidate cytidylyltransferase catalyzes the conversion of PA into CDP-diacylglycerol. Fifth, CDP-diacylglycerol--glycerol-3-phosphate 3-phosphatidyltransferase synthesizes phosphatidylglycerophosphate (PGP). Sixth, phosphatidylglycerophosphatase and protein-tyrosine phosphatase dephosphorylates PGP to form phosphatidylglycerol (PG). Last, cardiolipin synthase catalyzes the synthesis of cardiolipin by transferring a phosphatidyl group from a second CDP-diacylglycerol to PG. It requires a divalent metal cation cofactor. Newly synthesized cardiolipins undergo remodeling, a process carried out by the enzyme tafazzin. A mutated tafazzin gene disrupts this post-synthetic remodeling and causes Barth syndrome (BTHS), an X-linked human disease (PMID: 16973164). BTHS patients seem to lack acyl specificity and consequently, many potential cardiolipin species can exist (PMID: 16226238).

Proteins
Phosphatidate cytidylyltransferase 2 (CDS2, O95674); Cardiolipin synthase (CRLS1, Q9UJA2); CDP-diacylglycerol--glycerol-3-phosphate 3-phosphatidyltransferase, mitochondrial (PGS1, Q32NB8); Glycerol-3-phosphate acyltransferase 1, mitochondrial (GPAM, Q9HCL2); Glycerol-3-phosphate dehydrogenase [NAD(+)], cytoplasmic (GPD1, P21695); Phosphatidylglycerophosphatase and protein-tyrosine phosphatase 1 (PTPMT1, Q8WUK0); 1-acyl-sn-glycerol-3-phosphate acyltransferase epsilon (AGPAT5, Q9NUQ2)

Metabolites
Anteisopentadecanoyl-CoA; CDP-DG(i-13:0/a-15:0); CDP-DG(i-18:0/i-20:0); CL(i-13:0/a-15:0/i-18:0/i-20:0); Coenzyme A; Cytidine monophosphate; Cytidine triphosphate; Dihydroxyacetone phosphate; Glycerol 3-phosphate; Hydrogen Ion; Isotridecanoyl-CoA; LPA(i-13:0/0:0); NAD; NADH; PA(i-13:0/a-15:0); PG(i-13:0/a-15:0); PGP(i-13:0/a-15:0); Phosphate; Pyrophosphate; Water

Steps
1. NADH + Dihydroxyacetone phosphate + Hydrogen Ion => NAD + Glycerol 3-phosphate; catalysed by Glycerol-3-phosphate dehydrogenase [NAD(+)], cytoplasmic (GPD1)
2. Isotridecanoyl-CoA + Glycerol 3-phosphate => Coenzyme A + LPA(i-13:0/0:0); catalysed by Glycerol-3-phosphate acyltransferase 1, mitochondrial (GPAM)
3. LPA(i-13:0/0:0) + Anteisopentadecanoyl-CoA => Coenzyme A + PA(i-13:0/a-15:0); catalysed by 1-acyl-sn-glycerol-3-phosphate acyltransferase epsilon (AGPAT5)
4. Cytidine triphosphate + PA(i-13:0/a-15:0) => CDP-DG(i-13:0/a-15:0) + Pyrophosphate; catalysed by Phosphatidate cytidylyltransferase 2 (CDS2); EC 2.7.7.41
5. CDP-DG(i-13:0/a-15:0) + Glycerol 3-phosphate => PGP(i-13:0/a-15:0) + Cytidine monophosphate; catalysed by CDP-diacylglycerol--glycerol-3-phosphate 3-phosphatidyltransferase, mitochondrial (PGS1); EC 2.7.8.5
6. PGP(i-13:0/a-15:0) + Water => PG(i-13:0/a-15:0) + Phosphate; catalysed by Phosphatidylglycerophosphatase and protein-tyrosine phosphatase 1 (PTPMT1)
7. PG(i-13:0/a-15:0) + CDP-DG(i-18:0/i-20:0) => Cytidine monophosphate + CL(i-13:0/a-15:0/i-18:0/i-20:0); catalysed by Cardiolipin synthase (CRLS1)

Linked pathways
Glycolysis via Dihydroxyacetone phosphate

References
PMID 16678169, PMID 21173190, PMID 22409430, PMID 18238778, PMID 16460752, PMID 24549054, PMID 7772607, PMID 14702039, PMID 17974005